# Cyanoamino acid metabolism - Bacillus sp. A260
KEGG pathway baaz00460
Organism: Bacillus sp. A260 (Prokaryotes > Bacteria > Bacilli > Bacillus)
Genes are placed on KEGG's reference pathway by orthology. The organism may not use every step.
Only part of this genome's gene assignments is listed here.
Class: Metabolism > Metabolism of other amino acids

[Reactions]
  L-Aspartate => L-Asparagine. ATP + L-Aspartate + Ammonia <=> AMP + Diphosphate + L-Asparagine (R00483, EC 6.3.1.1). Catalysed by aspartate--ammonia ligase: asnA (GD442_08580).
  L-Asparagine => L-Aspartate. L-Asparagine + H2O <=> L-Aspartate + Ammonia (R00485, EC 3.5.1.1). Catalysed by L-asparaginase: ansA (GD442_07300), ansA (GD442_14625).
  Glycine <=> L-Serine. 5,10-Methylenetetrahydrofolate + Glycine + H2O <=> Tetrahydrofolate + L-Serine (R00945, EC 2.1.2.1). Catalysed by glycine hydroxymethyltransferase: glyA (GD442_25960).
